AGORA2 Staphylococcus aureus M0408: Pentose phosphate pathway
Organism: Staphylococcus aureus M0408
20 reactions and 19 genes.

reaction | equation | compartment | EC | gene rule | PMID
DRBK: Deoxyribokinase | ATP + 2-deoxy-D-ribose -> 2-deoxy-D-ribose 5-phosphate(2-) + ADP + H+ | cytosol | 2.7.1.15 | SYY_RS06740 | -
DRPAr: 2-Deoxy-D-ribose-5-phosphate acetaldehyde-lyase | 2-deoxy-D-ribose 5-phosphate(2-) <-> Acetaldehyde + Glyceraldehyde 3-phosphate | cytosol | 4.1.2.4 | SYY_RS07350 or SYY_RS04620 | -
TALA: Transaldolase | Glyceraldehyde 3-phosphate + Sedoheptulose 7-phosphate <-> D-Erythrose 4-phosphate + D-Fructose 6-phosphate | cytosol | 2.2.1.2 | 1157028.3.1448_41.peg | -
FBA3: Sedoheptulose 1,7-bisphosphate D-glyceraldehyde-3-phosphate-lyase | Sedoheptulose 1,7-bisphosphate <-> Dihydroxyacetone phosphate + D-Erythrose 4-phosphate | cytosol | 4.1.2.13 | SYY_RS04560 or SYY_RS08365 | -
TKT2: Transketolase | D-Erythrose 4-phosphate + D-xylulose 5-phosphate(2-) <-> D-Fructose 6-phosphate + Glyceraldehyde 3-phosphate | cytosol | 2.2.1.1 | 1157028.3.1912_42.peg | -
TKT1: Transketolase | alpha-D-Ribose 5-phosphate + D-xylulose 5-phosphate(2-) <-> Glyceraldehyde 3-phosphate + Sedoheptulose 7-phosphate | cytosol | 2.2.1.1 | 1157028.3.1912_42.peg | -
PFK_3: ATPSedoheptulose 7-phosphate 1-phosphotransferase | ATP + Sedoheptulose 7-phosphate -> ADP + H+ + Sedoheptulose 1,7-bisphosphate | cytosol | 2.7.1.11 | SYY_RS11870 | -
r0570: 2-Deoxy-D-Ribose 1-Phosphate 1, 5-Phosphomutase Ec:5.4.2.7 | 2-Deoxy-D-ribose 1-phosphate <-> 2-deoxy-D-ribose 5-phosphate(2-) | cytosol | 5.4.2.7 | SYY_RS07345 | -
G6PDH2: glucose 6-phosphate dehydrogenase | D-Glucose 6-phosphate + NADP+ -> 6-phospho-D-glucono-1,5-lactone + H+ + NADPH | cytosol | - | SYY_RS12785 | -
PGL: 6-Phosphogluconolactonase | 6-phospho-D-glucono-1,5-lactone + H2O -> 6-Phospho-D-gluconate + H+ | cytosol | 3.1.1.31 | 1157028.3.1226_32.peg | -
GND: Phosphogluconate Dehydrogenase | 6-Phospho-D-gluconate + NADP+ -> CO2 + NADPH + D-ribulose 5-phosphate(2-) | cytosol | 1.1.1.351, 1.1.1.44 | 1157028.3.1706_18.peg | -
RPE: Ribulose 5-Phosphate 3-Epimerase | D-ribulose 5-phosphate(2-) <-> D-xylulose 5-phosphate(2-) | cytosol | 5.1.3.1 | SYY_RS14355 | -
RPI: Ribose-5-Phosphate Isomerase | alpha-D-Ribose 5-phosphate <-> D-ribulose 5-phosphate(2-) | cytosol | 5.3.1.6 | SYY_RS05590 | -
GNK: gluconokinase | ATP + D-gluconate -> 6-Phospho-D-gluconate + ADP + H+ | cytosol | 2.7.1.12 | SYY_RS08860 | -
PPM: Phosphopentomutase | alpha-D-Ribose 1-phosphate <-> alpha-D-Ribose 5-phosphate | cytosol | 5.4.2.-, 5.4.2.2, 5.4.2.7 | SYY_RS07345 | -
PRPPS: Phosphoribosylpyrophosphate Synthetase | ATP + alpha-D-Ribose 5-phosphate <-> AMP + H+ + 5-Phospho-alpha-D-ribose 1-diphosphate | cytosol | 2.7.6.1 | SYY_RS09505 | -
RBK: Ribokinase | ATP + D-ribose -> ADP + H+ + alpha-D-Ribose 5-phosphate | cytosol | 2.7.1.15 | SYY_RS06740 | -
RBK_D: D-Ribulokinase | ATP + D-ribulose -> ADP + H+ + D-ribulose 5-phosphate(2-) | cytosol | 2.7.1.47 | SYY_RS17400 | -
RBK_L1: L-ribulokinase (L-ribulose) | ATP + L-Ribulose -> ADP + H+ + L-Ribulose 5-phosphate | cytosol | 2.7.1.16 | SYY_RS17400 | -
XYLTD_Dr: Xylitol Dehydrogenase (D-Xyulose-Forming) | NAD+ + xylitol <-> H+ + NADH + D-xylulose | cytosol | 1.1.1.9 | SYY_RS06830 or SYY_RS06810 | -

Genes: SYY_RS06740, SYY_RS07350, SYY_RS04620, SYY_RS04560, SYY_RS08365, SYY_RS12785, 1157028.3.1706_18.peg, SYY_RS08860, SYY_RS11870, 1157028.3.1226_32.peg, SYY_RS07345, SYY_RS09505, SYY_RS17400, SYY_RS14355, SYY_RS05590, 1157028.3.1448_41.peg, 1157028.3.1912_42.peg, SYY_RS06830, SYY_RS06810